One subsystem of Path2Models BMID000000141297, a genome-scale metabolic model of Escherichia coli O26:H11 (strain 11368 / EHEC): 32 reactions and 54 genes.
The model assigns no subsystems; reactions are grouped by the KEGG pathway of their KEGG reaction, so a group may be only a fragment of its pathway. Arrows are two-way because the pipeline did not curate directions.

reaction | equation | compartment | EC | gene rule | PMID
CDP-diacylglycerol:L-serine 3-phosphatidyltransferase | H(+) + CMP + 3-sn-phosphatidyl-L-serine ⇌ a CDP-diacylglycerol + L-serine | intracellular | 2.7.8.8 | ECO26_3632 or MetaCyc_GCY7_3733_MONOMER | -
CTP:phosphatidate cytidyltransferase | H(+) + diphosphate(3-) + a CDP-diacylglycerol ⇌ H(+) + a 1,2-diacylglycerol-3-phosphate + CTP(3-) | intracellular | 2.7.7.41 | ECO26_0177 or ECO26_2008 or MetaCyc_GCY7_179_MONOMER | -
acyl-CoA:1-acyl-sn-glycerol-3-phosphate 2-O-acyltransferase | a 1,2-diacylglycerol-3-phosphate + CoA ⇌ 1-acyl-sn-glycerol 3-phosphate + acyl-CoA | intracellular | 2.3.1.51 | ECO26_4122 or MetaCyc_GCY7_4252_MONOMER | -
acyl-CoA:sn-glycerol-3-phosphate 1-O-acyltransferase | CoA + 1-acyl-sn-glycerol 3-phosphate ⇌ acyl-CoA + sn-glycerol 3-phosphate(2-) | intracellular | 2.3.1.15 | ECO26_1423 or ECO26_4161 or ECO26_5157 or MetaCyc_GCY7_1465_MONOMER or MetaCyc_GCY7_4293_MONOMER or MetaCyc_GCY7_5342_MONOMER | -
sn-Glycero-3-phosphoethanolamine glycerophosphohydrolase | H2O + sn-glycero-3-phosphoethanolamine zwitterion ⇌ H(+) + ethanolamine + sn-glycerol 3-phosphate(2-) | intracellular | 3.1.4.2, 3.1.4.46 | ECO26_3232 or ECO26_4536 | -
ethanolamine ammonia-lyase (acetaldehyde-forming) | NH4(+) + acetaldehyde ⇌ ethanolamine | intracellular | 4.3.1.7 | ECO26_3492 or ECO26_3493 or ECO26_3494 or MetaCyc_GCY7_3588_MONOMER or MetaCyc_GCY7_3589_MONOMER | -
L-1-phosphatidylethanolamine:L-serine phosphatidyltransferase | ethanolamine + 3-sn-phosphatidyl-L-serine ⇌ sn-glycero-3-phosphoethanolamine zwitterion + L-serine | intracellular | 2.7.8.29 | ECO26_5329 | -
Phosphatidylethanolamine 2-acylhydrolase | H2O + sn-glycero-3-phosphoethanolamine zwitterion ⇌ H(+) + fatty acid anion + 1-acyl-sn-glycero-3-phosphoethanolamine | intracellular | 3.1.1.4 | ECO26_4764 or MetaCyc_GCY7_4919_MONOMER | -
Phosphatidylcholine 1-acylhydrolase | H(+) + 2-acylglycerophosphocholine + fatty acid anion ⇌ H(+) + a 1,2-diacyl-sn-glycero-3-phosphocholine + H2O | intracellular | 3.1.1.32 | ECO26_4764 | -
Phosphatidylcholine 2-acylhydrolase | H(+) + fatty acid anion + 1-acylglycerophosphocholine ⇌ H(+) + a 1,2-diacyl-sn-glycero-3-phosphocholine + H2O | intracellular | 3.1.1.4 | ECO26_4764 or MetaCyc_GCY7_4919_MONOMER | -
Phosphatidylserine 1-acylhydrolase | H2O + 3-sn-phosphatidyl-L-serine ⇌ 2-acyl-sn-glycero-3-phosphoserine + fatty acid anion | intracellular | 3.1.1.32 | ECO26_4764 | -
Phosphatidylethanolamine 1-acylhydrolase | H2O + sn-glycero-3-phosphoethanolamine zwitterion ⇌ H(+) + fatty acid anion + 2-acyl-sn-glycero-3-phosphoethanolamine | intracellular | 3.1.1.32 | ECO26_4764 | -
1-Acyl-sn-glycero-3-phosphoethanolamine aldehydohydrolase | H2O + 1-acyl-sn-glycero-3-phosphoethanolamine ⇌ H(+) + sn-glycero-3-phosphoethanolamine zwitterion + fatty acid anion | intracellular | 3.1.1.5 | ECO26_4760 | -
L-2-Lysophosphatidylethanolamine aldehydohydrolase | H2O + 2-acyl-sn-glycero-3-phosphoethanolamine ⇌ sn-glycero-3-phosphoethanolamine zwitterion + fatty acid anion | intracellular | 3.1.1.5 | ECO26_4760 | -
R02744 | H2O + 2-acylglycerophosphocholine ⇌ H(+) + L-alpha-glycerophosphocholine + fatty acid anion | intracellular | 3.1.1.5 | ECO26_4760 or MetaCyc_GCY7_541_MONOMER or MetaCyc_GCY7_4915_MONOMER | -
1-Acyl-sn-glycero-3-phosphocholine acylhydrolase | H2O + 1-acylglycerophosphocholine ⇌ L-alpha-glycerophosphocholine + fatty acid anion | intracellular | 3.1.1.4, 3.1.1.5 | ECO26_4760 | -
sn-Glycero-3-phosphocholine glycerophosphohydrolase | H2O + L-alpha-glycerophosphocholine ⇌ H(+) + sn-glycerol 3-phosphate(2-) + choline | intracellular | 3.1.4.2, 3.1.4.46 | ECO26_3232 or ECO26_4536 | -
sn-Glycerol-3-phosphate:NAD+ 2-oxidoreductase | H(+) + NADH(2-) + glycerone phosphate ⇌ sn-glycerol 3-phosphate(2-) + NAD(+) | intracellular | 1.1.1.261, 1.1.1.8, 1.1.1.94 | ECO26_4989 or MetaCyc_GCY7_4660_MONOMER | -
sn-Glycerol-3-phosphate:NADP+ 2-oxidoreductase | H(+) + NADPH + glycerone phosphate ⇌ NADP(+) + sn-glycerol 3-phosphate(2-) | intracellular | 1.1.1.261, 1.1.1.94 | ECO26_4989 or MetaCyc_GCY7_4660_MONOMER or MetaCyc_GCY7_5157_MONOMER | -
sn-Glycerol-3-phosphate:(acceptor) 2-oxidoreductase | H(+) + sn-glycerol 3-phosphate(2-) + FAD ⇌ H(+) + FADH2 + glycerone phosphate | intracellular | 1.1.5.3, 1.1.99.5 | ECO26_3234 or ECO26_3235 or ECO26_3236 or ECO26_4513 | -
Phosphatidylglycerophosphate phosphohydrolase | H2O + 3-(3-sn-phosphatidyl)-sn-glycerol 1-phosphate ⇌ sn-glycerol 3-phosphate(2-) + phosphate | intracellular | 3.1.3.27 | ECO26_0450 or ECO26_1844 or MetaCyc_GCY7_460_MONOMER or MetaCyc_GCY7_1897_MONOMER | -
CDP-diacylglycerol:sn-glycerol-3-phosphate 3-phosphatidyltransferase | H(+) + CMP + 3-(3-sn-phosphatidyl)-sn-glycerol 1-phosphate ⇌ a CDP-diacylglycerol + sn-glycerol 3-phosphate(2-) | intracellular | 2.7.8.5 | ECO26_2804 or MetaCyc_GCY7_2880_MONOMER | -
CDP-diacylglycerol phosphatidylhydrolase | H2O + a CDP-diacylglycerol ⇌ 2 H(+) + a 1,2-diacylglycerol-3-phosphate + CMP | intracellular | 3.6.1.26 | ECO26_4667 or MetaCyc_GCY7_4815_MONOMER | -
ATP:1,2-diacylglycerol 3-phosphotransferase | H(+) + a 1,2-diacylglycerol-3-phosphate + ADP ⇌ ATP + 1,2-diacyl-sn-glycerol | intracellular | 2.7.1.107 | ECO26_1275 or ECO26_5158 or MetaCyc_GCY7_1314_MONOMER or MetaCyc_GCY7_5343_MONOMER | -
1,2-diacyl-sn-glycerol 3-phosphate phosphohydrolase | 1,2-diacyl-sn-glycerol + phosphate ⇌ a 1,2-diacylglycerol-3-phosphate + H2O | intracellular | 3.1.3.4, 3.1.3.81 | ECO26_1275 or ECO26_5158 | -
CTP:1,2-diacyl-sn-glycerol 3-phosphotransferase | H(+) + a 1,2-diacylglycerol-3-phosphate + CDP ⇌ 1,2-diacyl-sn-glycerol + CTP(3-) | intracellular | 2.7.1.174 | ECO26_1275 or ECO26_5158 | -
CTP:choline-phosphate cytidylyltransferase | H(+) + choline phosphate + CTP(3-) ⇌ H(+) + diphosphate(3-) + CDP-choline(1-) | intracellular | 2.7.7.15 | ECO26_0260 | -
CTP:sn-glycerol-3-phosphate cytidylyltransferase | H(+) + diphosphate(3-) + CDP-glycerol(2-) ⇌ H(+) + CTP(3-) + sn-glycerol 3-phosphate(2-) | intracellular | 2.7.7.39 | MetaCyc_GCY7_269_MONOMER | -
CDP-diacylglycerol:phosphatidylglycerol 3-phosphatidyltransferase | H(+) + CMP + a cardiolipin ⇌ a CDP-diacylglycerol + sn-glycerol 3-phosphate(2-) | intracellular | 2.7.8.-, 2.7.8.5 | ECO26_0915 or ECO26_1760 or MetaCyc_GCY7_1810_MONOMER | -
R07390 | alditol + a cardiolipin ⇌ 2 sn-glycerol 3-phosphate(2-) | intracellular | 2.7.8.- | ECO26_0915 or ECO26_1760 or MetaCyc_GCY7_943_MONOMER or MetaCyc_GCY7_1810_MONOMER | -
Phsophatidyl-L-serine carboxy-lyase | H(+) + 3-sn-phosphatidyl-L-serine ⇌ CO(2) + sn-glycero-3-phosphoethanolamine zwitterion | intracellular | 4.1.1.65 | ECO26_5329 or MetaCyc_GCY7_5516_MONOMER | -
2-Acyl-sn-glycero-3-phosphoethanolamine O-acyltransferase | 2-acyl-sn-glycero-3-phosphoethanolamine + acyl-[acyl-carrier protein] ⇌ sn-glycero-3-phosphoethanolamine zwitterion + holo-[acyl-carrier protein] | intracellular | 2.3.1.40 | ECO26_3909 or MetaCyc_GCY7_4030_MONOMER | -

Subsystem: Glycerophospholipid metabolism